Pantothenate and CoA biosynthesis in Chlamydia trachomatis serovar L2 (strain 434/Bu / ATCC VR-902B)
Subsystem of Path2Models BMID000000141194, a genome-scale metabolic model of Chlamydia trachomatis serovar L2 (strain 434/Bu / ATCC VR-902B). It holds 7 reactions and 5 genes.
The model assigns no subsystems; reactions are grouped by the KEGG pathway of their KEGG reaction, so a group may be only a fragment of its pathway. Arrows are two-way because the pipeline did not curate directions.

1. ATP:dephospho-CoA 3'-phosphotransferase (MNXR1772_i), EC 2.7.1.24
   H(+) + CoA + ADP <=> ATP + 3'-dephospho-CoA(2-)  (intracellular)
   Genes: CTL0753 or MetaCyc_GJU4_522_MONOMER
   KEGG R00130

2. ATP:pantetheine-4'-phosphate adenylyltransferase (MNXR4514_i), EC 2.7.7.3
   H(+) + ATP + D-pantetheine 4'-phosphate <=> diphosphate(3-) + 3'-dephospho-CoA(2-)  (intracellular)
   Genes: MetaCyc_GJU4_522_MONOMER
   KEGG R03035

3. (R)-4'-Phosphopantothenate:L-cysteine ligase (MNXR4400_i), EC 6.3.2.5
   (R)-4'-phosphopantothenate + L-cysteine zwitterion + CTP(3-) <=> H(+) + diphosphate(3-) + CMP + N-[(R)-4-phosphonatopantothenoyl]-L-cysteinate  (intracellular)
   KEGG R04231

4. N-[(R)-4'-Phosphopantothenoyl]-L-cysteine carboxy-lyase (MNXR4382_i), EC 4.1.1.36
   H(+) + N-[(R)-4-phosphonatopantothenoyl]-L-cysteinate <=> CO(2) + D-pantetheine 4'-phosphate  (intracellular)
   KEGG R03269

5. [Acyl-carrier-protein] 4'-pantetheine-phosphohydrolase (MNXR35616_i), EC 3.1.4.14
   H2O + holo-[acyl-carrier protein] <=> apo-[acyl-carrier protein] + D-pantetheine 4'-phosphate  (intracellular)
   KEGG R01623

6. CoA:apo-[acyl-carrier-protein] pantetheinephosphotransferase (MNXR35618_i), EC 2.7.8.-, 2.7.8.7
   CoA + apo-[acyl-carrier protein] <=> adenosine 3',5'-bisphosphate + holo-[acyl-carrier protein]  (intracellular)
   Genes: CTL0355 or MetaCyc_GJU4_104_MONOMER
   KEGG R01625

7. L-Valine:2-oxoglutarate aminotransferase (MNXR32586_i), EC 2.6.1.42, 2.6.1.6
   3-methyl-2-oxobutanoate + L-glutamate <=> L-valine zwitterion + 2-oxoglutarate  (intracellular)
   Genes: CTL0142
   KEGG R01214